A KEGG organism pathway
Organism: Bordetella bronchiseptica RB50 (Prokaryotes > Bacteria > Betaproteobacteria > Bordetella)
Projected from a reference pathway through KEGG orthologs, so not all of it need apply to this organism.

Reaction sequence 1
1. L-Glutamate => L-Glutamyl-tRNA(Glu). tRNA(Glu) + L-Glutamate + ATP <=> L-Glutamyl-tRNA(Glu) + Diphosphate + AMP (R05578, EC 6.1.1.17). Catalysed by glutamyl-tRNA synthetase: gltX (BB4371).
2. L-Glutamyl-tRNA(Glu) => (S)-4-Amino-5-oxopentanoate. L-Glutamyl-tRNA(Glu) + NADPH + H+ <=> (S)-4-Amino-5-oxopentanoate + tRNA(Glu) + NADP+ (R04109, EC 1.2.1.70). Catalysed by glutamyl-tRNA reductase: hemA (BB0383).
3. (S)-4-Amino-5-oxopentanoate => 5-Aminolevulinate. 5-Aminolevulinate <=> (S)-4-Amino-5-oxopentanoate (R02272, EC 5.4.3.8). Catalysed by glutamate-1-semialdehyde 2,1-aminomutase: hemL (BB4409).
4. 5-Aminolevulinate => Porphobilinogen. 2 5-Aminolevulinate <=> Porphobilinogen + 2 H2O (R00036, EC 4.2.1.24). Catalysed by porphobilinogen synthase: hemB (BB0063).
5. Porphobilinogen => Hydroxymethylbilane. 4 Porphobilinogen + H2O <=> Hydroxymethylbilane + 4 Ammonia (R00084, EC 2.5.1.61). Catalysed by hydroxymethylbilane synthase: HemC (BB2085).
6. Hydroxymethylbilane => Uroporphyrinogen III. Hydroxymethylbilane <=> Uroporphyrinogen III + H2O (R03165, EC 4.2.1.75). Catalysed by uroporphyrinogen-III synthase: BB2086.
7. Uroporphyrinogen III => Coproporphyrinogen III. Uroporphyrinogen III <=> Coproporphyrinogen III + 4 CO2 (R03197, EC 4.1.1.37). Catalysed by uroporphyrinogen decarboxylase: hemE (BB4602).
8. Coproporphyrinogen III => Protoporphyrinogen IX. Coproporphyrinogen III + Oxygen <=> Protoporphyrinogen IX + 2 CO2 + 2 H2O (R03220, EC 1.3.3.3). Catalysed by coproporphyrinogen III oxidase: hemF (BB1869). Alternatively: Coproporphyrinogen III + 2 S-Adenosyl-L-methionine <=> Protoporphyrinogen IX + 2 CO2 + 2 L-Methionine + 2 5'-Deoxyadenosine (R06895, EC 1.3.98.3). Catalysed by oxygen-independent coproporphyrinogen III oxidase: hemN (BB2147).
9. Protoporphyrinogen IX => Protoporphyrin. Protoporphyrinogen IX + 3 Acceptor <=> Protoporphyrin + 3 Reduced acceptor (R12605, EC 1.3.99.-). Catalysed by protoporphyrinogen IX oxidase: BB3690, BB4443.
10. Protoporphyrin => Heme. Protoporphyrin + Fe2+ <=> Heme + 2 H+ (R00310, EC 4.98.1.1). Catalysed by protoporphyrin/coproporphyrin ferrochelatase: hemH (BB3938).

Reaction sequence 2
1. L-Glutamyl-tRNA(Glu) => (S)-4-Amino-5-oxopentanoate. Reaction R04109 (hemA), as in step 2 of reaction sequence 1.
2. (S)-4-Amino-5-oxopentanoate => 5-Aminolevulinate. Reaction R02272 (hemL), as in step 3 of reaction sequence 1.
3. 5-Aminolevulinate => Porphobilinogen. Reaction R00036 (hemB), as in step 4 of reaction sequence 1.
4. Porphobilinogen => Hydroxymethylbilane. Reaction R00084 (HemC), as in step 5 of reaction sequence 1.
5. Hydroxymethylbilane => Uroporphyrinogen III. Reaction R03165 (BB2086), as in step 6 of reaction sequence 1.
6. Uroporphyrinogen III => Precorrin 2. 2 S-Adenosyl-L-methionine + Uroporphyrinogen III <=> 2 S-Adenosyl-L-homocysteine + Precorrin 2 (R03194, EC 2.1.1.107). Catalysed by uroporphyrin-III C-methyltransferase / precorrin-2 dehydrogenase / sirohydrochlorin ferrochelatase: cysG (BB1367); uroporphyrin-III C-methyltransferase: BB2087.
7. Precorrin 2 => Sirohydrochlorin. Precorrin 2 + NAD+ <=> Sirohydrochlorin + NADH + H+ (R03947, EC 1.3.1.76). Catalysed by uroporphyrin-III C-methyltransferase / precorrin-2 dehydrogenase / sirohydrochlorin ferrochelatase: cysG.
8. Sirohydrochlorin => Siroheme. Siroheme + 2 H+ <=> Fe2+ + Sirohydrochlorin (R02864, EC 4.99.1.4). Catalysed by uroporphyrin-III C-methyltransferase / precorrin-2 dehydrogenase / sirohydrochlorin ferrochelatase: cysG.

Further reactions
* Cob(II)yrinate a,c diamide => Adenosyl cobyrinate a,c diamide. 2 ATP + 2 Cob(II)yrinate a,c diamide + [Reduced NADPH---hemoprotein reductase] <=> 2 Triphosphate + 2 Adenosyl cobyrinate a,c diamide + [Oxidized NADPH---hemoprotein reductase] (R12184, EC 2.5.1.17). Catalysed by cob(I)alamin adenosyltransferase: BB0176.
* Coproporphyrin III => Fe-coproporphyrin III. Fe-coproporphyrin III + 2 H+ <=> Coproporphyrin III + Fe2+ (R11329, EC 4.99.1.9). Catalysed by protoporphyrin/coproporphyrin ferrochelatase: hemH.
* Cob(I)yrinate a,c diamide => Adenosyl cobyrinate a,c diamide. Cob(I)yrinate a,c diamide + ATP <=> Adenosyl cobyrinate a,c diamide + Triphosphate (R05220, EC 2.5.1.17). Catalysed by cob(I)alamin adenosyltransferase: BB0176.
* Uroporphyrinogen I => Coproporphyrinogen I. Uroporphyrinogen I <=> Coproporphyrinogen I + 4 CO2 (R04972, EC 4.1.1.37). Catalysed by uroporphyrinogen decarboxylase: hemE.
* Fe2+ => Fe3+. Oxygen + 4 Fe2+ + 4 H+ <=> 4 Fe3+ + 2 H2O (R00078, EC 1.16.3.1). Catalysed by bacterioferritin: BB0253, bfr (BB4918).
* Heme => Heme O. Heme + H2O + trans,trans-Farnesyl diphosphate <=> Heme O + Diphosphate (R07411, EC 2.5.1.141). Catalysed by heme o synthase: BB4822.
* Heme O => Heme A. Heme O + H2O + 2 Acceptor <=> Heme A + 2 Reduced acceptor (R07412, EC 1.17.99.9). Catalysed by heme a synthase: BB4823.
* Cob(I)alamin => Cobamide coenzyme. ATP + Cob(I)alamin <=> Triphosphate + Cobamide coenzyme (R01492, EC 2.5.1.17). Catalysed by cob(I)alamin adenosyltransferase: BB0176.
* Cobinamide => Adenosyl cobinamide. ATP + Cobinamide <=> Triphosphate + Adenosyl cobinamide (R07268, EC 2.5.1.17). Catalysed by cob(I)alamin adenosyltransferase: BB0176.

This pathway is Porphyrin metabolism - Bordetella bronchiseptica RB50.
KEGG pathway bbr00860
Class: Metabolism > Metabolism of cofactors and vitamins

Porphyrins are a group of chemical compounds with the backbone ring structure consisting of four linked pyrrole units. Metal complexes of porphyrins, as well as those of corrinoids with the one-carbon shorter ring structure, play important biological roles. They include iron-containing heme, magnesium-containing chlorophyll, nickel-containing coenzyme F430 and cobalt-containing cobamide (such as vitamin B12 coenzyme) as shown in this map.

Modules complete in this genome
* Heme biosynthesis, plants and bacteria, glutamate => heme (M00121)
* Siroheme biosynthesis, glutamyl-tRNA => siroheme (M00846)
